One subsystem of AGORA2 Helicobacter pylori GAM103Bi, a genome-scale metabolic model of Helicobacter pylori GAM103Bi, version 2.01: 31 reactions and 22 genes.
Reactions are grouped by the subsystem they have in other AGORA2 strains.

1. 3-deoxy-D-manno-octulosonic-acid 8-phosphate synthease, reversible, EC 2.5.1.55
   D-Arabinose 5-phosphate + H2O + Phosphoenolpyruvate <-> 3-Deoxy-D-manno-octulosonate 8-phosphate + phosphate  (cytoplasm)
   Genes: HMPREF1393_RS09105

2. 3-deoxy-manno-octulosonate-8-phosphatase, EC 3.1.3.45
   H2O + 3-Deoxy-D-manno-octulosonate 8-phosphate -> 3-Deoxy-D-manno-2-octulosonate + phosphate  (cytoplasm)
   Genes: HMPREF1393_RS08990 or WP_000593718.1

3. 3-deoxy-manno-octulosonate cytidylyltransferase, EC 2.7.7.38
   CTP + 3-Deoxy-D-manno-2-octulosonate -> CMP-3-deoxy-D-manno-octulosonate + Diphosphate  (cytoplasm)
   Genes: HMPREF1393_RS03735 or WP_001925906.1 or WP_000656951.1 or HMPREF1393_RS10195

4. 3-deoxy-D-manno-octulosonic acid transferase, EC 2.4.99.13
   CMP-3-deoxy-D-manno-octulosonate + KDO-lipid IV(A) <-> CMP + H+ + KDO(2)-lipid IV(A)  (cytoplasm)

5. Endotoxin Synthesis (lauroyl transferase), EC 2.3.1.-
   Dodecanoyl-ACP (n-C12:0ACP) + KDO(2)-lipid IV(A) -> acyl carrier protein + KDO(2)-lipid IV(A) with laurate  (cytoplasm)
   Genes: HMPREF1393_RS03480 or WP_025452175.1

6. Endotoxin Synthesis (myristoyl transferase), EC 2.3.1.-
   KDO(2)-lipid IV(A) with laurate + Myristoyl-ACP (n-C14:0ACP) -> acyl carrier protein + KDO(2)-lipid (A)  (cytoplasm)

7. heptosyltransferase I (LPS core synthesis), EC 2.4.1.-
   ADP-L-glycero-D-manno-heptose + KDO(2)-lipid (A) -> ADP + H+ + heptosyl-kdo2-lipidA  (cytoplasm)
   Genes: WP_001925856.1 or HMPREF1393_RS03485

8. heptosyltransferase II (LPS core synthesis), EC 2.4.1.-
   ADP-L-glycero-D-manno-heptose + heptosyl-kdo2-lipidA -> ADP + H+ + heptosyl-heptosyl-kdo2-lipidA  (cytoplasm)
   Genes: HMPREF1393_RS05745 or HMPREF1393_RS06185

9. LPS heptose kinase I (LPS core synthesis), EC 2.7.1.166
   ATP + heptosyl-heptosyl-kdo2-lipidA -> ADP + H+ + phospho-heptosyl-heptosyl-kdo2-lipidA  (cytoplasm)

10. heptosyltransferase III (LPS core synthesis), EC 2.4.1.-
   ADP-L-glycero-D-manno-heptose + phospho-heptosyl-heptosyl-kdo2-lipidA -> ADP + H+ + heptosyl-phospho-heptosyl-heptosyl-kdo2-lipidA  (cytoplasm)

11. LPS heptose kinase II (LPS core synthesis), EC 2.7.1.167
   ATP + heptosyl-phospho-heptosyl-heptosyl-kdo2-lipidA -> ADP + H+ + phospho-heptosyl-phospho-heptosyl-heptosyl-kdo2-lipidA  (cytoplasm)

12. 3-deoxy-D-manno-octulosonic acid transferase III (LPS core biosynthesis), EC 2.4.99.12
   CMP-3-deoxy-D-manno-octulosonate + phospho-heptosyl-phospho-heptosyl-heptosyl-kdo2-lipidA -> CMP + H+ + kdo-phospho-heptosyl-phospho-heptosyl-heptosyl-kdo2-lipidA  (cytoplasm)

13. rhamnosyltransferase I (LPS core biosynthesis), EC 2.4.1.-
   dTDP-L-rhamnose + kdo-phospho-heptosyl-phospho-heptosyl-heptosyl-kdo2-lipidA -> dTDP + H+ + inner core oligosaccharide lipid A (E coli)  (cytoplasm)

14. glucosyltransferase I (LPS core synthesis), EC 2.4.1.-
   inner core oligosaccharide lipid A (E coli) + UDPglucose -> glucosyl-inner core oligosaccharide lipid A + H+ + UDP  (cytoplasm)

15. galactosyltransferase I (LPS core synthesis), EC 2.4.1.-
   glucosyl-inner core oligosaccharide lipid A + UDPglucose -> galactosyl-glucosyl-inner core oligosaccharide lipid A + H+ + UDP  (cytoplasm)

16. glucosyltransferase II (LPS core synthesis), EC 2.4.1.-
   galactosyl-glucosyl-inner core oligosaccharide lipid A + UDPglucose -> glucosyl-galactosyl-glucosyl-inner core oligosaccharide lipid A + H+ + UDP  (cytoplasm)

17. glucosyltransferase III (LPS core synthesis), EC 2.4.1.-
   glucosyl-galactosyl-glucosyl-inner core oligosaccharide lipid A + UDPglucose -> glucosyl-glucosyl-galactosyl-glucosyl-inner core oligosaccharide lipid A + H+ + UDP  (cytoplasm)

18. heptosyltransferase IV (LPS core synthesis), EC 2.4.1.56
   ADP-L-glycero-D-manno-heptose + glucosyl-glucosyl-galactosyl-glucosyl-inner core oligosaccharide lipid A -> ADP + core oligosaccharide lipid A + H+  (cytoplasm)

19. 3-deoxy-D-manno-octulosonic acid transferase, EC 2.4.99.12
   CMP-3-deoxy-D-manno-octulosonate + 2,3,23-Tetrakis(beta-hydroxymyristoyl)-D-glucosaminyl-1,6-beta-D-glucosamine 1,4-bisphosphate -> CMP + H+ + KDO-lipid IV(A)  (cytoplasm)

20. 3-Deoxy-D-manno-octulosonate synthase, EC 4.1.2.23
   D-Arabinose + Pyruvate -> 3-Deoxy-D-manno-2-octulosonate  (cytoplasm)

21. sedoheptulose 7-phosphate isomerase (reversible), EC 5.3.1.-
   Sedoheptulose 7-phosphate <-> D-Glycero-D-manno-heptose 7-phosphate  (cytoplasm)

22. D-glycero-D-manno-heptose 7-phosphate kinase, EC 2.7.1.167, 2.7.7.70
   ATP + D-Glycero-D-manno-heptose 7-phosphate -> ADP + D-Glycero-D-manno-heptose 1,7-bisphosphate + H+  (cytoplasm)

23. D-glycero-D-manno-heptose 1,7-bisphosphate phosphatase, EC 3.1.3.82, 3.1.3.83
   D-Glycero-D-manno-heptose 1,7-bisphosphate + H2O -> D-Glycero-D-manno-heptose 1-phosphate + phosphate  (cytoplasm)
   Genes: HMPREF1393_RS06555

24. D-glycero-D-manno-hepose 1-phosphate adenyltransferase, EC 2.7.1.167, 2.7.7.70
   ATP + D-Glycero-D-manno-heptose 1-phosphate + H+ -> ADP-D-glycero-D-manno-heptose + Diphosphate  (cytoplasm)

25. ADP-D-glycero-D-manno-heptose epimerase, EC 5.1.3.20
   ADP-D-glycero-D-manno-heptose -> ADP-L-glycero-D-manno-heptose  (cytoplasm)
   Genes: HMPREF1393_RS06550

26. dTDP-4-dehydrorhamnose reductase, reversible, EC 1.1.1.133
   dTDP-4-dehydro-6-deoxy-L-mannose(2-) + H+ + NADPH <-> dTDP-L-rhamnose + NADP+  (cytoplasm)

27. UDP-3-O-acetylglucosamine deacetylase, EC 3.5.1.108
   H2O + UDP-3-O-(3-hydroxytetradecanoyl)-N-acetylglucosamine -> Acetate + UDP-3-O-(3-hydroxytetradecanoyl)-D-glucosamine  (cytoplasm)
   Genes: WP_001925750.1 or HMPREF1393_RS02920

28. UDP-3-O-(3-hydroxymyristoyl)glucosamine acyltransferase, EC 2.3.1.191
   (R)-3-Hydroxytetradecanoyl-[acyl-carrier protein] + UDP-3-O-(3-hydroxytetradecanoyl)-D-glucosamine -> acyl carrier protein + H+ + UDP-2,3-bis(3-hydroxytetradecanoyl)glucosamine  (cytoplasm)
   Genes: HMPREF1393_RS10095

29. Lipid A disaccaride synthase, EC 2.4.1.182
   2,3-Bis(3-hydroxytetradecanoyl)-beta-D-glucosaminyl 1-phosphate + UDP-2,3-bis(3-hydroxytetradecanoyl)glucosamine -> H+ + Lipid A Disaccharide + UDP  (cytoplasm)
   Genes: WP_002206868.1 or HMPREF1393_RS06590

30. Tetraacyldisaccharide 4kinase, EC 2.7.1.130
   ATP + Lipid A Disaccharide -> ADP + H+ + 2,3,23-Tetrakis(beta-hydroxymyristoyl)-D-glucosaminyl-1,6-beta-D-glucosamine 1,4-bisphosphate  (cytoplasm)
   Genes: HMPREF1393_RS03240 or WP_001925815.1

31. UDP-sugar hydrolase, EC 3.6.1.45
   H2O + UDP-2,3-bis(3-hydroxytetradecanoyl)glucosamine -> 2 H+ + 2,3-Bis(3-hydroxytetradecanoyl)-beta-D-glucosaminyl 1-phosphate + UMP  (cytoplasm)

Genes: HMPREF1393_RS06550, HMPREF1393_RS03480, WP_025452175.1, HMPREF1393_RS06555, WP_001925856.1, HMPREF1393_RS03485, HMPREF1393_RS05745, HMPREF1393_RS06185, HMPREF1393_RS03735, WP_001925906.1, WP_000656951.1, HMPREF1393_RS10195, HMPREF1393_RS08990, WP_000593718.1, HMPREF1393_RS09105, WP_002206868.1, HMPREF1393_RS06590, HMPREF1393_RS03240, WP_001925815.1, HMPREF1393_RS10095, WP_001925750.1, HMPREF1393_RS02920

Subsystem: Lipopolysaccharide biosynthesis